One subsystem of Lactobacillus gasseri ATCC 33323 (idlip/cg-pipeline), a genome-scale metabolic model of Lactobacillus gasseri ATCC 33323 = JCM 1131: 69 reactions and 24 genes.

- N-Acetyl-beta-D-mannosaminyl-1,4-N-acetyl-D- glucosaminyldiphosphoundecaprenol + 45 CDPglycerol <=> 45 CMP + 45 H+ + Prenol-45n teichoic acid in the cytoplasm. CDP-glycerol polyglycerophosphate glycerophosphotransferase, encoded by 324831.17.peg.1512.
- 45 D-alanine + 45 ATP + Prenol-45n teichoic acid => 45 AMP + 45 H2O + 45 Diphosphate + Prenol-45n teichoic acid-alanine substituted in the cytoplasm. D-alanine-polyphosphoribitol ligase, encoded by 324831.17.peg.1756 and 324831.17.peg.1758 and 324831.17.peg.1759 and 324831.17.peg.1757.
- Peptidoglycan polymer (n-1 subunits) + Prenol-45n teichoic acid-alanine substituted <=> glycerol teichoic acid (n=45), linked, D-ala substituted + Undecaprenyl phosphate in the cytoplasm. Teichoic acid D-alanine substituted export, no gene assigned.
- UDP-N-acetyl-alpha-D-glucosamine(2-) + Undecaprenyl phosphate => UMP + Undecaprenyl diphospho N-acetyl-glucosamine in the cytoplasm. UDP-N-acetylglucosamine:undecaprenylphosphate N-acetylglucosamine -1-phosphate transferase (EC 2.7.8.33), encoded by 324831.17.peg.1329.
- H2O + 30 UDP-N-acetyl-D-galactosamine(2-) + 30 UDPglucose <=> minor teichoic acid (acetylgalactosamine glucose phosphate, n=30) + 30 UDP + 30 UMP in the cytoplasm. Minor teichoic acid synthesis (n=30), no gene assigned.
- UDP-N-acetylmuramoyl-L-alanyl-gamma-D-glutamyl-L-lysyl-D-alanyl-D-alanine + Undecaprenyl phosphate => Undecaprenyl-diphospho-N-acetylmuramoyl-L-alanyl-gamma-D-glutamyl-L-lysyl-D-alanyl-D-alanine + UMP in the cytoplasm. phospho-N-acetylmuramoyl-pentapeptide-transferase (gamma-glutamate) (EC 2.7.8.13), encoded by 324831.17.peg.1201.
- Undecaprenyl-diphospho-N-acetylmuramoyl-L-alanyl-gamma-D-glutamyl-L-lysyl-D-alanyl-D-alanine + UDP-N-acetyl-alpha-D-glucosamine(2-) => H+ + Undecaprenyl-diphospho-N-acetylmuramoyl-(N-acetylglucosamine)-L-alanyl-gamma-D-glutamyl-L-lysyl-D-alanyl-D-alanine + UDP in the cytoplasm. UDP-N-acetylglucosamine-N-acetylmuramyl-(pentapeptide)pyrophosphoryl-undecaprenol N-acetylglucosamine transferase (EC 2.4.1.227), encoded by 324831.17.peg.1199.
- ATP + Ammonium + Undecaprenyl-diphospho-N-acetylmuramoyl-(N-acetylglucosamine)-L-alanyl-gamma-D-glutamyl-L-lysyl-D-alanyl-D-alanine => ADP + H+ + phosphate + Undecaprenyl-diphospho-N-acetylmuramoyl-(N-acetylglucosamine)-L-alanyl-D-isoglutaminyl-L-lysyl-D-alanyl-D-alanine in the cytoplasm. glutamine synthetase (uaaGgla) (EC 6.3.1.2), encoded by 324831.17.peg.1372.
- Undecaprenyl phosphate + UDP-N-acetylmuramoyl-L-alanyl-D-glutamyl-meso-2,6-diaminopimeloyl-D-alanyl-D-alanine => Undecaprenyl-diphospho-N-acetylmuramoyl-L-alanyl-D-glutamyl-meso-2,6-diaminopimeloyl-D-alanyl-D-alanine + UMP in the cytoplasm. phospho-N-acetylmuramoyl-pentapeptide-transferase (meso-2,6-diaminopimelate) (EC 2.7.8.13), encoded by 324831.17.peg.1201.
- UDP-N-acetyl-alpha-D-glucosamine(2-) + Undecaprenyl-diphospho-N-acetylmuramoyl-L-alanyl-D-glutamyl-meso-2,6-diaminopimeloyl-D-alanyl-D-alanine => H+ + Undecaprenyl-diphospho-N-acetylmuramoyl-(N-acetylglucosamine)-L-ala-D-glu-meso-2,6-diaminopimeloyl-D-ala-D-ala + UDP in the cytoplasm. UDP-N-acetylglucosamine-N-acetylmuramyl-(pentapeptide)pyrophosphoryl-undecaprenol N-acetylglucosamine transferase (EC 2.4.1.227), encoded by 324831.17.peg.1199.
- ATP + Ammonium + Undecaprenyl-diphospho-N-acetylmuramoyl-(N-acetylglucosamine)-L-ala-D-glu-meso-2,6-diaminopimeloyl-D-ala-D-ala => ADP + H+ + phosphate + Undecaprenyl-diphospho-N-acetylmuramoyl-(N-acetylglucosamine)-L-alanyl-D-glutaminyl-meso-2,6-diaminopimeloyl-D-alanyl-D-alanine in the cytoplasm. glutamine synthetase (uaagmda) (EC 6.3.1.2), encoded by 324831.17.peg.1372.
- Peptidoglycan polymer (n-1 subunits) + H+ + Undecaprenyl-diphospho-N-acetylmuramoyl-(N-acetylglucosamine)-L-ala-D-glu-meso-2,6-diaminopimeloyl-D-ala-D-ala => Peptidoglycan polymer (n subunits) + CO2 + Undecaprenyl diphosphate in the cytoplasm. Peptidoglycan subunit synthesis, encoded by 324831.17.peg.1442 or 324831.17.peg.430 or 324831.17.peg.1018.
- H2O + Undecaprenyl diphosphate => H+ + phosphate + Undecaprenyl phosphate in the cytoplasm. undecaprenyl-diphosphatase (EC 3.6.1.27), no gene assigned.
- Peptidoglycan polymer (n-1 subunits) + Prenol-45n teichoic acid-glucose substituted <=> glycerol teichoic acid (n=45), linked, glucose substituted + Undecaprenyl phosphate in the cytoplasm. Teichoic acid glucose substituted export, no gene assigned.
- Peptidoglycan polymer (n-1 subunits) + Prenol-45n teichoic acid <=> glycerol teichoic acid (n=45), linked, unsubstituted + Undecaprenyl phosphate in the cytoplasm. Teichoic acid unsubstituted export, no gene assigned.
- Prenol-45n teichoic acid + 45 UDPglucose <=> 45 H+ + Prenol-45n teichoic acid-glucose substituted + 45 UDP in the cytoplasm. Polyglycerol-phosphate alpha-glucosyltransferase, encoded by 324831.17.peg.1519.
- Acetyl-CoA + D-Glucosamine 1-phosphate => N-Acetyl-D-glucosamine 1-phosphate + CoA + H+ in the cytoplasm. glucosamine-1-phosphate N-acetyltransferase (EC 2.3.1.157), encoded by 324831.17.peg.208.
- ATP + Ammonium + Undecaprenyl-diphospho-N-acetylmuramoyl-(N-acetylglucosamine)-L-alanyl-D-glutamyl-L-lysyl-D-alanyl-D-alanine => ADP + H+ + phosphate + Undecaprenyl-diphospho-N-acetylmuramoyl-(N-acetylglucosamine)-L-alanyl-D-glutaminyl-L-lysyl-D-alanyl-D-alanine in the cytoplasm. glutamine synthetase (uaaAgld) (EC 6.3.1.2), encoded by 324831.17.peg.1372.
- Glycerol 3-phosphate + fa6coa,Iso-C16:0 CoA Isohexadecanoyl-CoA <=> 1-hexadecanoyl-sn-glycerol 3-phosphate + CoA in the cytoplasm. Hexadecanoyl(palmitoyl)-glycerol-3-phosphate O-acyltransferase, encoded by 324831.17.peg.992 and 324831.17.peg.762.
- 1,2-Diisoheptadecanoyl-sn-glycerol + UDPglucose <=> H+ + Monoglucosyl-1,2 diisoheptadecanoylglycerol + UDP in the cytoplasm. isoheptadecanoyl-UDP-glucosyltransferase (monoglucosyl), no gene assigned.
- Monoglucosyl-1,2 diisoheptadecanoylglycerol + UDPglucose <=> Diglucosyl-1,2 diisoheptadecanoylglycerol + H+ + UDP in the cytoplasm. isoheptadecanoyl-UDP-glucosyltransferase (diglucosyl), no gene assigned.
- 24 CDPglycerol + Diglucosyl-1,2 diisoheptadecanoylglycerol <=> 24 CMP + 24 H+ + Isoheptadecanoyllipoteichoic acid (n=24), linked, unsubstituted in the cytoplasm. isoheptadecanoyl-lipoteichoic acid synthesis (n=24), linked, unsubstituted (EC 2.7.8.12), encoded by 324831.17.peg.1512.
- Isoheptadecanoyllipoteichoic acid (n=24), linked, unsubstituted + 24 UDPglucose <=> 24 H+ + Isoheptadecanoyllipoteichoic acid (n=24), linked, glucose substituted + 24 UDP in the cytoplasm. Isoheptadecanoyl-lipoteichoic acid synthesis n=24 linked glucose substituted, encoded by 324831.17.peg.1519.
- 24 D-alanine + 24 ATP + Isoheptadecanoyllipoteichoic acid (n=24), linked, unsubstituted => 24 AMP + 24 H2O + Isoheptadecanoyllipoteichoic acid (n=24), linked, D-alanine substituted + 24 Diphosphate in the cytoplasm. Isoheptadecanoyl-lipoteichoic acid synthesis n=24 unlinked D-alanine substituted, encoded by 324831.17.peg.1756.
- Isoheptadecanoyllipoteichoic acid (n=24), linked, unsubstituted + 24 UDP-N-acetyl-alpha-D-glucosamine(2-) <=> 24 H+ + Isoheptadecanoyllipoteichoic acid (n=24), linked, N-acetyl-D-glucosamine + 24 UDP in the cytoplasm. isoheptadecanoyl-lipoteichoic acid synthesis (n=24), linked, N-acetylglucosamine substituted (EC 2.7.8.-), encoded by 324831.17.peg.1329.
- D-Glucosamine 1-phosphate <=> D-Glucosamine 6-phosphate in the cytoplasm. phosphoglucosamine mutase (EC 5.4.2.10), encoded by 324831.17.peg.1279 or 324831.17.peg.1312.
- Glycerol 3-phosphate + Stearoyl-CoA (n-C18:0CoA) => 1-octadecanoyl-sn-glycerol 3-phosphate + CoA in the cytoplasm. Stearoyl-glycerol-3-phosphate O-acyltransferase, encoded by 324831.17.peg.992 and 324831.17.peg.762.
- 1,2-Diacyl-sn-glycerol (dioctadecanoyl, n-C18:0) + UDPglucose => H+ + Monoglucosyl-1,2 distearoylglycerol + UDP in the cytoplasm. Stearoyl-UDP-glucosyltransferase monoglucosyl, no gene assigned.
- Monoglucosyl-1,2 distearoylglycerol + UDPglucose => Diglucosyl-1,2 distearoylglycerol + H+ + UDP in the cytoplasm. Stearoyl-UDP-glucosyltransferase diglucosyl, no gene assigned.
- 24 CDPglycerol + Diglucosyl-1,2 distearoylglycerol <=> 24 CMP + 24 H+ + Stearoyllipoteichoic acid (n=24), linked, unsubstituted in the cytoplasm. stearoyl-lipoteichoic acid synthesis (n=24), linked, unsubstituted (EC 2.7.8.12), encoded by 324831.17.peg.1512.
- Stearoyllipoteichoic acid (n=24), linked, unsubstituted + 24 UDPglucose <=> 24 H+ + Stearoyllipoteichoic acid (n=24), linked, glucose substituted + 24 UDP in the cytoplasm. Stearoyl-lipoteichoic acsd synthesis n=24 linked glucose substituted, encoded by 324831.17.peg.1519.
- 24 D-alanine + 24 ATP + Stearoyllipoteichoic acid (n=24), linked, unsubstituted => 24 AMP + 24 H2O + 24 Diphosphate + Stearoyllipoteichoic acid (n=24), linked, D-alanine substituted in the cytoplasm. Stearoyl-lipoteichoic acid synthesis n=24 unlinked D-alanine substituted, encoded by 324831.17.peg.1756.
- Stearoyllipoteichoic acid (n=24), linked, unsubstituted + 24 UDP-N-acetyl-alpha-D-glucosamine(2-) <=> 24 H+ + Stearoyllipoteichoic acid (n=24), linked, N-acetyl-D-glucosamine + 24 UDP in the cytoplasm. stearoyl-lipoteichoic acid synthesis (n=24), linked, N-acetylglucosamine substituted (EC 2.7.8.-), encoded by 324831.17.peg.1329.
- Glycerol 3-phosphate + Tetradecanoyl-CoA (n-C14:0CoA) <=> 1-tetradecanoyl-sn-glycerol 3-phosphate + CoA in the cytoplasm. Tetradecanoyl-CoA(myristoyl)-glycerol-3-phosphate O-acyltransferase, encoded by 324831.17.peg.992 and 324831.17.peg.762.
- dTDP-4-dehydro-6-deoxy-alpha-D-glucose(2-) => dTDP-4-dehydro-6-deoxy-L-mannose(2-) in the cytoplasm. DTDP-4-Dehydrorhamnose 3, 5-Epimerase (EC 5.1.3.13), encoded by 324831.17.peg.1128.
- 24 CDPglycerol + Diglucosyl-1,2 dimyristoylglycerol <=> 24 CMP + 24 H+ + Myristoyllipoteichoic acid (n=24), linked, unsubstituted in the cytoplasm. myristoyl-lipoteichoic acid synthesis (n=24), linked, unsubstituted (EC 2.7.8.12), encoded by 324831.17.peg.1512.
- Myristoyllipoteichoic acid (n=24), linked, unsubstituted + 24 UDPglucose <=> 24 H+ + Myristoyllipoteichoic acid (n=24), linked, glucose substituted + 24 UDP in the cytoplasm. Myristoyl-lipoteichoic acid synthesis n=24 linked glucose substituted, encoded by 324831.17.peg.1519.
- 24 D-alanine + 24 ATP + Myristoyllipoteichoic acid (n=24), linked, unsubstituted => 24 AMP + 24 H2O + Myristoyllipoteichoic acid (n=24), linked, D-alanine substituted + 24 Diphosphate in the cytoplasm. Myristoyl-lipoteichoic acid synthesis n=24 unlinked D-alanine substituted, encoded by 324831.17.peg.1756.
- Myristoyllipoteichoic acid (n=24), linked, unsubstituted + 24 UDP-N-acetyl-alpha-D-glucosamine(2-) <=> 24 H+ + Myristoyllipoteichoic acid (n=24), linked, N-acetyl-D-glucosamine + 24 UDP in the cytoplasm. myristoyl-lipoteichoic acid synthesis (n=24), linked, N-acetylglucosamine substituted (EC 2.7.8.-), encoded by 324831.17.peg.1329.
- 24 CDPglycerol + Diglucosyl-1,2 dipalmitoylglycerol <=> 24 CMP + 24 H+ + Palmitoyllipoteichoic acid (n=24), linked, unsubstituted in the cytoplasm. palmitoyl-lipoteichoic acid synthesis (n=24), linked, unsubstituted (EC 2.7.8.12), encoded by 324831.17.peg.1512.
- Palmitoyllipoteichoic acid (n=24), linked, unsubstituted + 24 UDPglucose <=> 24 H+ + Palmitoyllipoteichoic acid (n=24), linked, glucose substituted + 24 UDP in the cytoplasm. Palmitoyl-lipoteichoic acid synthesis n=24 linked glucose substituted, encoded by 324831.17.peg.1519.
- 24 D-alanine + 24 ATP + Palmitoyllipoteichoic acid (n=24), linked, unsubstituted => 24 AMP + 24 H2O + Palmitoyllipoteichoic acid (n=24), linked, D-alanine substituted + 24 Diphosphate in the cytoplasm. Palmitoyl-lipoteichoic acid synthesis n=24 unlinked D-alanine substituted, encoded by 324831.17.peg.1756.
- Palmitoyllipoteichoic acid (n=24), linked, unsubstituted + 24 UDP-N-acetyl-alpha-D-glucosamine(2-) <=> 24 H+ + Palmitoyllipoteichoic acid (n=24), linked, N-acetyl-D-glucosamine + 24 UDP in the cytoplasm. palmitoyl-lipoteichoic acid synthesis (n=24), linked, N-acetylglucosamine substituted (EC 2.7.8.-), encoded by 324831.17.peg.1329.
- 24 CDPglycerol + Diglucosyl-1,2 dianteisopentadecanoylglycerol <=> Anteisopentadecanoyllipoteichoic acid (n=24), linked, unsubstituted + 24 CMP + 24 H+ in the cytoplasm. anteisopentadecanoyl-lipoteichoic acid synthesis (n=24), linked, unsubstituted (EC 2.7.8.12), encoded by 324831.17.peg.1512.
- Anteisopentadecanoyllipoteichoic acid (n=24), linked, unsubstituted + 24 UDPglucose <=> Anteisopentadecanoyllipoteichoic acid (n=24), linked, glucose substituted + 24 H+ + 24 UDP in the cytoplasm. Anteisopentadecanoyl-lipoteichoic acid synthesis n=24 linked glucose substituted, encoded by 324831.17.peg.1519.
- Anteisopentadecanoyllipoteichoic acid (n=24), linked, unsubstituted + 24 D-alanine + 24 ATP => Anteisopentadecanoyllipoteichoic acid (n=24), linked, D-alanine substituted + 24 AMP + 24 H2O + 24 Diphosphate in the cytoplasm. Anteisopentadecanoyl-lipoteichoic acid synthesis n=24 unlinked D-alanine substituted, encoded by 324831.17.peg.1756.
- Anteisopentadecanoyllipoteichoic acid (n=24), linked, unsubstituted + 24 UDP-N-acetyl-alpha-D-glucosamine(2-) <=> Anteisopentadecanoyllipoteichoic acid (n=24), linked, N-acetyl-D-glucosamine + 24 H+ + 24 UDP in the cytoplasm. anteisopentadecanoyl-lipoteichoic acid synthesis (n=24), linked, N-acetylglucosamine substituted (EC 2.7.8.-), encoded by 324831.17.peg.1329.
- 24 CDPglycerol + Diglucosyl-1,2 dianteisoheptadecanoylglycerol <=> Anteisoheptadecanoyllipoteichoic acid (n=24), linked, unsubstituted + 24 CMP + 24 H+ in the cytoplasm. anteisoheptadecanoyl-lipoteichoic acid synthesis (n=24), linked, unsubstituted (EC 2.7.8.12), encoded by 324831.17.peg.1512.
- Anteisoheptadecanoyllipoteichoic acid (n=24), linked, unsubstituted + 24 UDPglucose <=> Anteisoheptadecanoyllipoteichoic acid (n=24), linked, glucose substituted + 24 H+ + 24 UDP in the cytoplasm. Anteisoheptadecanoyl-lipoteichoic acid synthesis n=24 linked glucose substituted, encoded by 324831.17.peg.1519.
- Anteisoheptadecanoyllipoteichoic acid (n=24), linked, unsubstituted + 24 D-alanine + 24 ATP => Anteisoheptadecanoyllipoteichoic acid (n=24), linked, D-alanine substituted + 24 AMP + 24 H2O + 24 Diphosphate in the cytoplasm. Anteisoheptadecanoyl-lipoteichoic acid synthesis n=24 unlinked D-alanine substituted, encoded by 324831.17.peg.1756.
- Anteisoheptadecanoyllipoteichoic acid (n=24), linked, unsubstituted + 24 UDP-N-acetyl-alpha-D-glucosamine(2-) <=> Anteisoheptadecanoyllipoteichoic acid (n=24), linked, N-acetyl-D-glucosamine + 24 H+ + 24 UDP in the cytoplasm. anteisoheptadecanoyl-lipoteichoic acid synthesis (n=24), linked, N-acetylglucosamine substituted (EC 2.7.8.-), encoded by 324831.17.peg.1329.
- 24 CDPglycerol + Diglucosyl-1,2 diisotetradecanoylglycerol <=> 24 CMP + 24 H+ + Isotetradecanoyllipoteichoic acid (n=24), linked, unsubstituted in the cytoplasm. isotetradecanoyl-lipoteichoic acid synthesis (n=24), linked, unsubstituted (EC 2.7.8.12), encoded by 324831.17.peg.1512.
- Isotetradecanoyllipoteichoic acid (n=24), linked, unsubstituted + 24 UDPglucose <=> 24 H+ + Isotetradecanoyllipoteichoic acid (n=24), linked, glucose substituted + 24 UDP in the cytoplasm. Isotetradecanoyl-lipoteichoic acid synthesis n=24 linked glucose substituted, encoded by 324831.17.peg.1519.
- 24 D-alanine + 24 ATP + Isotetradecanoyllipoteichoic acid (n=24), linked, unsubstituted => 24 AMP + 24 H2O + Isotetradecanoyllipoteichoic acid (n=24), linked, D-alanine substituted + 24 Diphosphate in the cytoplasm. Isotetradecanoyl-lipoteichoic acid synthesis n=24 unlinked D-alanine substituted, encoded by 324831.17.peg.1756.
- Isotetradecanoyllipoteichoic acid (n=24), linked, unsubstituted + 24 UDP-N-acetyl-alpha-D-glucosamine(2-) <=> 24 H+ + Isotetradecanoyllipoteichoic acid (n=24), linked, N-acetyl-D-glucosamine + 24 UDP in the cytoplasm. isotetradecanoyl-lipoteichoic acid synthesis (n=24), linked, N-acetylglucosamine substituted (EC 2.7.8.-), encoded by 324831.17.peg.1329.
- 24 CDPglycerol + Diglucosyl-1,2 diisopentadecanoylglycerol <=> 24 CMP + 24 H+ + Isopentadecanoyllipoteichoic acid (n=24), linked, unsubstituted in the cytoplasm. isopentadecanoyl-lipoteichoic acid synthesis (n=24), linked, unsubstituted (EC 2.7.8.12), encoded by 324831.17.peg.1512.
- Isopentadecanoyllipoteichoic acid (n=24), linked, unsubstituted + 24 UDPglucose <=> 24 H+ + Isopentadecanoyllipoteichoic acid (n=24), linked, glucose substituted + 24 UDP in the cytoplasm. Isopentadecanoyl-lipoteichoic acid synthesis n=24 linked glucose substituted, encoded by 324831.17.peg.1519.
- 24 D-alanine + 24 ATP + Isopentadecanoyllipoteichoic acid (n=24), linked, unsubstituted => 24 AMP + 24 H2O + Isopentadecanoyllipoteichoic acid (n=24), linked, D-alanine substituted + 24 Diphosphate in the cytoplasm. Isopentadecanoyl-lipoteichoic acid synthesis n=24 unlinked D-alanine substituted, encoded by 324831.17.peg.1756.
- Isopentadecanoyllipoteichoic acid (n=24), linked, unsubstituted + 24 UDP-N-acetyl-alpha-D-glucosamine(2-) <=> 24 H+ + Isopentadecanoyllipoteichoic acid (n=24), linked, N-acetyl-D-glucosamine + 24 UDP in the cytoplasm. isopentadecanoyl-lipoteichoic acid synthesis (n=24), linked, N-acetylglucosamine substituted (EC 2.7.8.-), encoded by 324831.17.peg.1329.
- 24 CDPglycerol + Diglucosyl-1,2 diisohexadecanoylglycerol <=> 24 CMP + 24 H+ + Isohexadecanoyllipoteichoic acid (n=24), linked, unsubstituted in the cytoplasm. isohexadecanoyl-lipoteichoic acid synthesis (n=24), linked, unsubstituted (EC 2.7.8.12), encoded by 324831.17.peg.1512.
- Isohexadecanoyllipoteichoic acid (n=24), linked, unsubstituted + 24 UDPglucose <=> 24 H+ + Isohexadecanoyllipoteichoic acid (n=24), linked, glucose substituted + 24 UDP in the cytoplasm. Isohexadecanoyl-lipoteichoic acid synthesis n=24 linked glucose substituted, encoded by 324831.17.peg.1519.
- 24 D-alanine + 24 ATP + Isohexadecanoyllipoteichoic acid (n=24), linked, unsubstituted => 24 AMP + 24 H2O + Isohexadecanoyllipoteichoic acid (n=24), linked, D-alanine substituted + 24 Diphosphate in the cytoplasm. Isohexadecanoyl-lipoteichoic acid synthesis n=24 unlinked D-alanine substituted, encoded by 324831.17.peg.1756.
- Isohexadecanoyllipoteichoic acid (n=24), linked, unsubstituted + 24 UDP-N-acetyl-alpha-D-glucosamine(2-) <=> 24 H+ + Isohexadecanoyllipoteichoic acid (n=24), linked, N-acetyl-D-glucosamine + 24 UDP in the cytoplasm. isohexadecanoyl-lipoteichoic acid synthesis (n=24), linked, N-acetylglucosamine substituted (EC 2.7.8.-), encoded by 324831.17.peg.1329.
- H+ + NADPH + UDP-N-acetyl-3-O-(1-carboxyvinyl)-D-glucosamine => NADP+ + UDP-N-acetylmuramate in the cytoplasm. UDP-N-acetylenolpyruvoylglucosamine reductase (EC 1.1.1.158), encoded by 324831.17.peg.1286.
- L-alanine + ATP + UDP-N-acetylmuramate => ADP + H+ + phosphate + UDP-N-acetylmuramoyl-L-alanine in the cytoplasm. UDP-N-acetylmuramoyl-L-alanine synthetase (EC 6.3.2.8), encoded by 324831.17.peg.1419.
- ATP + D-Glutamate + UDP-N-acetylmuramoyl-L-alanine => ADP + H+ + phosphate + UDP-N-acetylmuramoyl-L-alanyl-D-glutamate in the cytoplasm. UDP-N-acetylmuramoyl-L-alanyl-D-glutamate synthetase (EC 6.3.2.9), encoded by 324831.17.peg.1200.
- meso-2,6-Diaminoheptanedioate + ATP + UDP-N-acetylmuramoyl-L-alanyl-D-glutamate => ADP + H+ + phosphate + UDP-N-acetylmuramoyl-L-alanyl-D-gamma-glutamyl-meso-2,6-diaminopimelate in the cytoplasm. UDP-N-acetylmuramoyl-L-alanyl-D-glutamyl-meso-2,6-diaminopimelate synthetase (EC 6.3.2.13), no gene assigned.
- D-Alanyl-D-alanine + ATP + UDP-N-acetylmuramoyl-L-alanyl-D-gamma-glutamyl-meso-2,6-diaminopimelate => ADP + H+ + phosphate + UDP-N-acetylmuramoyl-L-alanyl-D-glutamyl-meso-2,6-diaminopimeloyl-D-alanyl-D-alanine in the cytoplasm. UDP-N-acetylmuramoyl-L-alanyl-D-glutamyl-meso-2,6-diaminopimeloyl-D-alanyl-D-alanine synthetase (EC 6.3.2.15), encoded by 324831.17.peg.259.
- 2-Octaprenyl-6-methoxy-1,4-benzoquinone + S-Adenosyl-L-methionine => 2-Octaprenyl-3-methyl-6-methoxy-1,4-benzoquinone + S-Adenosyl-L-homocysteine + H+ in the cytoplasm. URFGTT (EC 2.1.1.-), encoded by 324831.17.peg.50.

Subsystem: Cell wall biosynthesis